Path2Models BMID000000142581: Phenylalanine metabolism
Organism: Listeria monocytogenes SLCC2372
7 reactions and 6 genes.
The model assigns no subsystems; reactions are grouped by the KEGG pathway of their KEGG reaction, so a group may be only a fragment of its pathway. Arrows are two-way because the pipeline did not curate directions.

- 2-oxoglutarate + L-phenylalanine <-> keto-phenylpyruvate + L-glutamate in the intracellular. L-Phenylalanine:2-oxoglutarate aminotransferase (EC 2.6.1.1, 2.6.1.24, 2.6.1.42, 2.6.1.5, 2.6.1.57, 2.6.1.58, 2.6.1.60, 2.6.1.7, 2.6.1.9), encoded by LMOSLCC2372_1991 or LMOSLCC2372_1963.
- 2-oxoglutarate + D-phenylalanine zwitterion <-> keto-phenylpyruvate + D-glutamate in the intracellular. D-Phenylalanine:2-oxoglutarate aminotransferase (EC 2.6.1.21), encoded by LMOSLCC2372_1684.
- H2O + NAD(+) + L-phenylalanine <-> H(+) + NADH(2-) + NH4(+) + keto-phenylpyruvate in the intracellular. L-phenylalanine:NAD+ oxidoreductase (deaminating) (EC 1.4.1.20, 1.4.1.9), encoded by LMOSLCC2372_1963 or LMOSLCC2372_1991.
- H(+) + NADH(2-) + acetyl-CoA(4-) <-> CoA + acetaldehyde + NAD(+) in the intracellular. acetaldehyde:NAD+ oxidoreductase (CoA-acetylating) (EC 1.2.1.10), encoded by LMOSLCC2372_1699.
- H(+) + H2O + 2-phenylacetamide <-> H(+) + NH4(+) + phenylacetate in the intracellular. 2-phenylacetamide amidohydrolase (EC 3.5.1.4), encoded by LMOSLCC2372_0859 or LMOSLCC2372_2669.
- H2O + dioxygen + L-phenylalanine <-> NH4(+) + keto-phenylpyruvate + hydrogen peroxide in the intracellular. L-Phenylalanine:oxygen oxidoreductase (deaminating) (EC 1.4.3.2), encoded by LMOSLCC2372_1963 or LMOSLCC2372_1991.
- pyruvate + L-phenylalanine <-> keto-phenylpyruvate + L-alanine zwitterion in the intracellular. L-phenylalanine:pyruvate aminotransferase (EC 2.6.1.58), encoded by LMOSLCC2372_1963 or LMOSLCC2372_1991.